AGORA2 Acinetobacter baumannii NIPH 329: Reactions with no subsystem
Organism: Acinetobacter baumannii NIPH 329
19 reactions and 6 genes.

1. ATP synthase (four protons for one ATP), periplasmatic
   ADP [cytosol] + 4 proton [periplasm] + hydrogenphosphate [cytosol] -> ATP [cytosol] + Water [cytosol] + 3 proton [cytosol]

2. cytochrome oxidase bd (ubiquinol-8: 2 protons), periplasmatic
   2 proton [cytosol] + 0.5 O2 [cytosol] + Ubiquinol-8 [cytosol] -> Water [cytosol] + 2 proton [periplasm] + Ubiquinone-8 [cytosol]

3. FMNH2-dependent monooxygenase, EC 1.14.14.5
   Reduced FMN + Isethionic acid + O2 -> FMN + glycolaldehyde + Water + proton + Sulfite  (cytosol)
   Genes: F919_RS21845

4. FMNH2-dependent monooxygenase (methanesulfonate), EC 1.14.14.34, 1.14.14.5, 1.14.14.
   Reduced FMN + methanesulfonate + O2 -> formaldehyde + FMN + Water + proton + Sulfite  (cytosol)
   Genes: F919_RS21845

5. FMNH2-dependent monooxygenase (ethanesulfonate)
   ethanesulfonate + Reduced FMN + O2 -> Acetaldehyde + FMN + Water + proton + Sulfite  (cytosol)
   Genes: F919_RS21845

6. FMNH2-dependent monooxygenase (butanesulfonate), EC 1.14.14.5
   butanesulfonate + Reduced FMN + O2 -> Butanal + FMN + Water + proton + Sulfite  (cytosol)
   Genes: F919_RS21845

7. FMN-dependent monooxygenase (hexanesulfonate)
   Reduced FMN + hexanesulfonate + O2 -> FMN + Water + proton + hexanal + Sulfite  (cytosol)
   Genes: F919_RS21845

8. FMNH2-dependent monooxygenase (sulfoacetate)
   Reduced FMN + O2 + sulfoacetate -> FMN + glyoxylate + Water + proton + Sulfite  (cytosol)
   Genes: F919_RS21845

9. ferredoxin oxidoreductase, EC 1.18.1.2
   Reduced ferredoxin + Nicotinamide adenine dinucleotide phosphate <-> Oxidized ferredoxin + proton + Nicotinamide adenine dinucleotide phosphate - reduced  (cytosol)
   Genes: F919_RS09725 or F919_RS18475

10. hydrogenase (ubiquinone-8: 2 protons), periplasmatic
   Hydrogen [cytosol] + 2 proton [cytosol] + Ubiquinone-8 [cytosol] -> 2 proton [periplasm] + Ubiquinol-8 [cytosol]

11. NADH dehydrogenase (ubiquinone-8 ), EC 1.6.5.3
   proton + Nicotinamide adenine dinucleotide - reduced + Ubiquinone-8 -> Nicotinamide adenine dinucleotide + Ubiquinol-8  (cytosol)
   Genes: F919_RS08915

12. NADH dehydrogenase (ubiquinone-8 & 3.5 protons), periplasmatic
   4.5 proton [cytosol] + Nicotinamide adenine dinucleotide - reduced [cytosol] + Ubiquinone-8 [cytosol] -> 3.5 proton [periplasm] + Nicotinamide adenine dinucleotide [cytosol] + Ubiquinol-8 [cytosol]

13. NADH dehydrogenase (demethylmenaquinone-8 & 0 protons), EC 1.6.5.3
   2-Demethylmenaquinone 8 + proton + Nicotinamide adenine dinucleotide - reduced -> 2-Demethylmenaquinol 8 + Nicotinamide adenine dinucleotide  (cytosol)
   Genes: F919_RS08915

14. nitrite Reductase (NADH), EC 1.7.1.15
   5 proton + 3 Nicotinamide adenine dinucleotide - reduced + Nitrite -> 2 Water + 3 Nicotinamide adenine dinucleotide + Ammonium  (cytosol)
   Genes: 1217632.3.1445_49.peg or 1217632.3.1446_49.peg

15. Nitrite reductase (NADP), EC 1.7.1.4
   5 proton + 3 Nicotinamide adenine dinucleotide phosphate - reduced + Nitrite -> 2 Water + 3 Nicotinamide adenine dinucleotide phosphate + Ammonium  (cytosol)
   Genes: 1217632.3.1445_49.peg or 1217632.3.1446_49.peg

16. Cytochrome oxidase, proton pump (Menaquinol), periplasmatic
   4 proton [cytosol] + Menaquinol 8 [cytosol] + 0.5 O2 [cytosol] -> Water [cytosol] + 4 proton [periplasm] + Menaquinone 8 [cytosol]

17. NADH dehydrogenase (menaquinone-8 & 0 protons), EC 1.6.5.3
   proton + Menaquinone 8 + Nicotinamide adenine dinucleotide - reduced -> Menaquinol 8 + Nicotinamide adenine dinucleotide  (cytosol)
   Genes: F919_RS08915

18. cytochrome oxidase bd (menaquinol-8: 2 protons), periplasmatic
   2 proton [cytosol] + Menaquinol 8 [cytosol] + 0.5 O2 [cytosol] -> Water [cytosol] + 2 proton [periplasm] + Menaquinone 8 [cytosol]

19. bio1
   0.0030965 10-Formyltetrahydrofolate + 0.0030965 2-Demethylmenaquinone 8 + 0.0030965 5-Methyltetrahydrofolate + 0.0030965 acyl carrier protein + 0.025011 Peptidoglycan polymer (n subunits) + 0.0030965 Adenosylcobalamin + 0.42793 L-alanine + 0.0030965 S-Adenosyl-L-methionine + 0.2467 L-arginine + 0.20083 L-asparagine + 0.20083 L-aspartate + 40.1102 ATP + 0.0030965 calcium(2+) + 0.0030965 Chloride + 0.010648 cardiolipin (tetraoctadecanoyl, n-C18:0) + 0.010648 cardiolipin (14-methyl-hexadecanoyl, anteiso-C17) + 0.010648 cardiolipin (15-methyl-hexadecanoyl, iso-C17) + 0.0030965 Coenzyme A + 0.0030965 Co2+ + 0.025011 core oligosaccharide lipid A + 0.084104 CTP + 0.0030965 Cu2+ + 0.076147 L-cysteine + 0.019483 dATP + 0.012562 dCTP + 0.012562 dGTP + DNA replication + 0.02504 dTDP-L-rhamnose + 0.019483 dTTP + 0.0030965 Flavin adenine dinucleotide oxidized + 0.0030965 Fe2+ + 0.0030965 Fe3+ + 0.21909 L-glutamine + 0.21909 L-glutamate + 0.50987 Glycine + 0.0030965 Reduced glutathione + 0.13541 GTP + 35.5403 Water + 0.079264 L-histidine + 0.2418 L-isoleucine + 0.0030965 potassium + 0.02504 KDO(2)-lipid IV(A) with laurate + 0.37539 L-leucine + 0.28544 L-lysine + 0.1278 L-methionine + 0.0030965 magnesium + 0.0030965 Mn2+ + 0.0030965 Menaquinone 8 + 0.0030965 Nicotinamide adenine dinucleotide + 0.0030965 Nicotinamide adenine dinucleotide phosphate + 0.010648 phosphatidylethanolamine (dioctadecanoyl, n-C18:0) + 0.010648 Phosphatidylethanolamine (14-methyl-hexadecanoyl, anteiso-C17) + 0.010648 Phosphatidylethanolamine (15-methyl-hexadecanoyl, iso-C17) + 0.010648 Phosphatidylglycerol (dioctadecanoyl, n-C18:0) + 0.010648 Phosphatidylglycerol (14-methyl-hexadecanoyl, anteiso-C17) + 0.010648 Phosphatidylglycerol (15-methyl-hexadecanoyl, iso-C17) + 0.15452 L-phenylalanine + 0.0030965 Protoheme + 0.18435 L-proline + Protein biosynthesis + 0.0030965 Putrescine + 0.0030965 Pyridoxal 5-phosphate + 0.0030965 Ubiquinone-8 + 0.0030965 Riboflavin + RNA transcription + 0.17946 L-serine + 0.0030965 Siroheme + 0.0030965 sulfate + 0.0030965 Spermidine + 0.0030965 5,6,7,8-Tetrahydrofolate + 0.0030965 Thiamine diphosphate + 0.21107 L-threonine + 0.047202 L-tryptophan + 0.12068 L-tyrosine + 0.025011 Undecaprenyl diphosphate + 0.090832 UTP + 0.35223 L-valine + 0.0030965 Zinc -> 0.025011 Peptidoglycan polymer (n-1 subunits) + 40 ADP + 0.0030965 apoprotein + Produced biomass + 0.0030965 Cobinamide + 0.0030965 5,6-Dimethylbenzimidazole + 40 proton + 39.9969 hydrogenphosphate + 0.48461 Diphosphate  (cytosol)

Genes: F919_RS21845, F919_RS09725, F919_RS18475, F919_RS08915, 1217632.3.1445_49.peg, 1217632.3.1446_49.peg